ModelinRefCondition_allSinks (SystemsBioinformatics/cbmpy): Valine, leucine, and isoleucine metabolism
Organism: an organism or community that the file does not name
14 reactions.
The model file names no subsystems; reactions are grouped by the subsystem or pathway that their identifiers have in BiGG, VMH, KEGG or MetaCyc, so a group may be only a fragment of its pathway.

reaction | equation | compartment | EC | gene rule | PMID
3-isopropylmalate dehydrogenase reversible | Nicotinamide adenine dinucleotide + 3-Carboxy-2-hydroxy-4-methylpentanoate => H+ + Nicotinamide adenine dinucleotide - reduced + 3-Carboxy-4-methyl-2-oxopentanoate | cytosol | 1.1.1.85 | - | -
2-Oxo-4-methyl-3-carboxypentanoate decarboxylation | H+ + 3-Carboxy-4-methyl-2-oxopentanoate => CO2 + 4-Methyl-2-oxopentanoate | cytosol | 1.1.1.85 | - | -
leucine transaminase (irreversible) | L-Glutamate + 4-Methyl-2-oxopentanoate => 2-Oxoglutarate + L-Leucine | cytosol | 2.6.1.42, 2.6.1.6, 2.6.1.67 | - | -
valine transaminase | 2-Oxoglutarate + L-Valine <=> L-Glutamate + 3-Methyl-2-oxobutanoate | cytosol | 2.6.1.42, 2.6.1.6 | - | -
2-isopropylmalate synthase | H2O + Acetyl-CoA + 3-Methyl-2-oxobutanoate => H+ + Coenzyme A + 3-Carboxy-3-hydroxy-4-methylpentanoate | cytosol | 2.3.3.13 | - | -
2-isopropylmalate hydratase | H2O + 2-Isopropylmaleate <=> 3-Carboxy-3-hydroxy-4-methylpentanoate | cytosol | 4.2.1.33 | - | -
leucine transaminase | 2-Oxoglutarate + L-Leucine <=> L-Glutamate + 4-Methyl-2-oxopentanoate | cytosol | 2.6.1.42, 2.6.1.6, 2.6.1.67 | - | -
isoleucine transaminase | 2-Oxoglutarate + L-Isoleucine <=> L-Glutamate + (S)-3-Methyl-2-oxopentanoate | cytosol | 2.6.1.42 | - | -
Dihydroxy-acid dehydratase (2,3-dihydroxy-3-methylpentanoate) | (R)-2,3-Dihydroxy-3-methylpentanoate => H2O + (S)-3-Methyl-2-oxopentanoate | cytosol | 4.2.1.9 | - | -
acetolactate synthase | H+ + 2 Pyruvate => CO2 + (S)-2-Acetolactate | cytosol | 2.2.1.6 | - | -
L-threonine deaminase | L-Threonine => Ammonium + 2-Oxobutanoate | cytosol | 4.3.1.19 | - | -
2-aceto-2-hydroxybutanoate synthase | H+ + Pyruvate + 2-Oxobutanoate => CO2 + (S)-2-Aceto-2-hydroxybutanoate | cytosol | 2.2.1.6 | - | -
3-isopropylmalate dehydratase | 3-Carboxy-2-hydroxy-4-methylpentanoate <=> H2O + 2-Isopropylmaleate | cytosol | 4.2.1.33 | - | -
dihydroxy-acid dehydratase (2,3-dihydroxy-3-methylbutanoate) | (R)-2,3-Dihydroxy-3-methylbutanoate => H2O + 3-Methyl-2-oxobutanoate | cytosol | 4.2.1.9 | - | -